# Biosynthesis of amino acids - Nitrosopumilus oxyclinae
KEGG pathway nox01230
Organism: Nitrosopumilus oxyclinae (Prokaryotes > Archaea > Nitrososphaerota > Nitrosopumilus)
The steps and any description are KEGG's general ones. This genome's genes are matched to them by orthology.
Class: Pathway map

Valine/isoleucine biosynthesis, pyruvate => valine / 2-oxobutanoate => isoleucine (module M00019, complete in this genome)
Step 1: Pyruvate => (S)-2-Acetolactate. (S)-2-Acetolactate + CO2 <=> 2 Pyruvate (R00226, EC 2.2.1.6). Catalysed by acetolactate synthase I/II/III large subunit: C5F49_03200, ilvB (C5F49_06115); acetolactate synthase I/III small subunit: C5F49_06110.
Step 2: (S)-2-Acetolactate <=> 3-Hydroxy-3-methyl-2-oxobutanoic acid (R05071, EC 1.1.1.86). Catalysed by ketol-acid reductoisomerase: C5F49_03715.
Step 3: 3-Hydroxy-3-methyl-2-oxobutanoic acid => (R)-2,3-Dihydroxy-3-methylbutanoate. (R)-2,3-Dihydroxy-3-methylbutanoate + NADP+ <=> 3-Hydroxy-3-methyl-2-oxobutanoic acid + NADPH + H+ (R04440, EC 1.1.1.86). Catalysed by ketol-acid reductoisomerase: C5F49_03715.
- Alternative to steps 2-3: (S)-2-Acetolactate => (R)-2,3-Dihydroxy-3-methylbutanoate. (R)-2,3-Dihydroxy-3-methylbutanoate + NADP+ <=> (S)-2-Acetolactate + NADPH + H+ (R04439, EC 1.1.1.86). Catalysed by ketol-acid reductoisomerase: C5F49_03715.
Step 4: (R)-2,3-Dihydroxy-3-methylbutanoate => 3-Methyl-2-oxobutanoic acid. (R)-2,3-Dihydroxy-3-methylbutanoate <=> 3-Methyl-2-oxobutanoic acid + H2O (R04441, EC 4.2.1.9). Catalysed by dihydroxy-acid dehydratase: ilvD (C5F49_04230).
Step 5: 3-Methyl-2-oxobutanoic acid <=> L-Valine. L-Valine + 2-Oxoglutarate <=> 3-Methyl-2-oxobutanoic acid + L-Glutamate (R01214, EC 2.6.1.42). Catalysed by branched-chain amino acid aminotransferase: C5F49_00930, C5F49_01310.
Step 6: New starting compound: 2-Oxobutanoate => (S)-2-Aceto-2-hydroxybutanoate. Pyruvate + 2-Oxobutanoate <=> (S)-2-Aceto-2-hydroxybutanoate + CO2 (R08648, EC 2.2.1.6). Catalysed by acetolactate synthase I/II/III large subunit: C5F49_03200, ilvB; acetolactate synthase I/III small subunit: C5F49_06110.
Step 7: (S)-2-Aceto-2-hydroxybutanoate <=> (R)-3-Hydroxy-3-methyl-2-oxopentanoate (R05069, EC 1.1.1.86). Catalysed by ketol-acid reductoisomerase: C5F49_03715.
Step 8: (R)-3-Hydroxy-3-methyl-2-oxopentanoate => (R)-2,3-Dihydroxy-3-methylpentanoate. (R)-2,3-Dihydroxy-3-methylpentanoate + NADP+ <=> (R)-3-Hydroxy-3-methyl-2-oxopentanoate + NADPH + H+ (R05068, EC 1.1.1.86). Catalysed by ketol-acid reductoisomerase: C5F49_03715.
Step 9: (R)-2,3-Dihydroxy-3-methylpentanoate => (S)-3-Methyl-2-oxopentanoic acid. (R)-2,3-Dihydroxy-3-methylpentanoate <=> (S)-3-Methyl-2-oxopentanoic acid + H2O (R05070, EC 4.2.1.9). Catalysed by dihydroxy-acid dehydratase: ilvD.
Step 10: (S)-3-Methyl-2-oxopentanoic acid <=> L-Isoleucine. L-Isoleucine + 2-Oxoglutarate <=> (S)-3-Methyl-2-oxopentanoic acid + L-Glutamate (R02199, EC 2.6.1.42). Catalysed by branched-chain amino acid aminotransferase: C5F49_00930, C5F49_01310.

Threonine biosynthesis, aspartate => homoserine => threonine (module M00018, complete in this genome)
Step 1: L-Aspartate => 4-Phospho-L-aspartate. ATP + L-Aspartate <=> ADP + 4-Phospho-L-aspartate (R00480, EC 2.7.2.4). Catalysed by aspartate kinase: C5F49_00940, C5F49_08955.
Step 2: 4-Phospho-L-aspartate => L-Aspartate 4-semialdehyde. L-Aspartate 4-semialdehyde + Orthophosphate + NADP+ <=> 4-Phospho-L-aspartate + NADPH + H+ (R02291, EC 1.2.1.11). Catalysed by aspartate-semialdehyde dehydrogenase: asd (C5F49_08200).
Step 3: L-Aspartate 4-semialdehyde => L-Homoserine. L-Homoserine + NAD+ <=> L-Aspartate 4-semialdehyde + NADH + H+ (R01773, EC 1.1.1.3). Catalysed by homoserine dehydrogenase: C5F49_05455. Alternatively: L-Homoserine + NADP+ <=> L-Aspartate 4-semialdehyde + NADPH + H+ (R01775, EC 1.1.1.3). Catalysed by homoserine dehydrogenase: C5F49_05455.
Step 4: L-Homoserine => O-Phospho-L-homoserine. ATP + L-Homoserine <=> ADP + O-Phospho-L-homoserine (R01771, EC 2.7.1.39). Catalysed by homoserine kinase: C5F49_00200.
Step 5: O-Phospho-L-homoserine => L-Threonine. O-Phospho-L-homoserine + H2O <=> L-Threonine + Orthophosphate (R01466, EC 4.2.3.1). Catalysed by threonine synthase: thrC (C5F49_04610), C5F49_08005.

Lysine biosynthesis, mediated by LysW, 2-aminoadipate => lysine (module M00031, complete in this genome)
Step 1: L-2-Aminoadipate => LysW-gamma-L-alpha-aminoadipate. L-2-Aminoadipate + alpha-Aminoadipate carrier protein LysW + ATP <=> LysW-gamma-L-alpha-aminoadipate + ADP + Orthophosphate (R09775, EC 6.3.2.43). Catalysed by [lysine-biosynthesis-protein LysW]---L-2-aminoadipate ligase: lysX (C5F49_06950), lysX (C5F49_06985).
Step 2: LysW-gamma-L-alpha-aminoadipate => LysW-gamma-L-alpha-aminoadipyl 6-phosphate. LysW-gamma-L-alpha-aminoadipate + ATP <=> LysW-gamma-L-alpha-aminoadipyl 6-phosphate + ADP (R09776, EC 2.7.2.17). Catalysed by [amino group carrier protein]-L-2-aminoadipate/L-glutamate 6-kinase: argB (C5F49_06960).
Step 3: LysW-gamma-L-alpha-aminoadipyl 6-phosphate => LysW-gamma-L-alpha-aminoadipate 6-semialdehyde. LysW-gamma-L-alpha-aminoadipyl 6-phosphate + NADPH + H+ <=> LysW-gamma-L-alpha-aminoadipate 6-semialdehyde + NADP+ + Orthophosphate (R09777, EC 1.2.1.103). Catalysed by [amino group carrier protein]-6-phospho-L-2-aminoadipate/5-phospho-L-glutamate reductase: C5F49_06955.
Step 4: LysW-gamma-L-alpha-aminoadipate 6-semialdehyde => LysW-gamma-L-lysine. LysW-gamma-L-alpha-aminoadipate 6-semialdehyde + L-Glutamate <=> LysW-gamma-L-lysine + 2-Oxoglutarate (R09778, EC 2.6.1.118). Catalysed by [amino-group carrier protein]-gamma-(L-lysyl/L-ornithyl)-L-glutamate aminotransferase: C5F49_06965.
Step 5: LysW-gamma-L-lysine => L-Lysine. LysW-gamma-L-lysine + H2O <=> L-Lysine + alpha-Aminoadipate carrier protein LysW (R09779, EC 3.5.1.130). Catalysed by [amino group carrier protein]-lysine/ornithine hydrolase: C5F49_06990.

Citrate cycle, first carbon oxidation, oxaloacetate => 2-oxoglutarate (module M00010, complete in this genome)
Step 1: Oxaloacetate + Acetyl-CoA => Citrate. Citrate + CoA <=> Acetyl-CoA + H2O + Oxaloacetate (R00351, EC 2.3.3.5). Catalysed by 2-methylcitrate synthase: C5F49_06240.
Step 2: Citrate => Isocitrate. Citrate <=> cis-Aconitate + H2O (R01325, EC 4.2.1.3). Catalysed by aconitate hydratase A / 2-methylisocitrate dehydratase: C5F49_07630. Then: Isocitrate <=> cis-Aconitate + H2O (R01900, EC 4.2.1.3). Catalysed by aconitate hydratase A / 2-methylisocitrate dehydratase: C5F49_07630. Alternatively: Citrate <=> Isocitrate (R01324, EC 4.2.1.3). Catalysed by aconitate hydratase A / 2-methylisocitrate dehydratase: C5F49_07630.
Step 3: Isocitrate => 2-Oxoglutarate. Isocitrate + NAD+ <=> 2-Oxoglutarate + CO2 + NADH + H+ (R00709, EC 1.1.1.41). Catalysed by isocitrate dehydrogenase (NAD+): C5F49_07215.

Arginine biosynthesis, ornithine => arginine (module M00844, complete in this genome)
Step 1: Carbamoyl phosphate + L-Ornithine => L-Citrulline. Carbamoyl phosphate + L-Ornithine <=> Orthophosphate + L-Citrulline (R01398, EC 2.1.3.3). Catalysed by ornithine carbamoyltransferase: argF (C5F49_02090).
Step 2: L-Citrulline + L-Aspartate => N-(L-Arginino)succinate. ATP + L-Citrulline + L-Aspartate <=> AMP + Diphosphate + N-(L-Arginino)succinate (R01954, EC 6.3.4.5). Catalysed by argininosuccinate synthase: C5F49_06940.
Step 3: N-(L-Arginino)succinate => L-Arginine + Fumarate. N-(L-Arginino)succinate <=> Fumarate + L-Arginine (R01086, EC 4.3.2.1). Catalysed by argininosuccinate lyase: argH (C5F49_01395).

Histidine biosynthesis, PRPP => histidine (module M00026, partly present)
Step 1: 5-Phospho-alpha-D-ribose 1-diphosphate => 1-(5-Phospho-D-ribosyl)-ATP. 1-(5-Phospho-D-ribosyl)-ATP + Diphosphate <=> ATP + 5-Phospho-alpha-D-ribose 1-diphosphate (R01071, EC 2.4.2.17). Catalysed by ATP phosphoribosyltransferase: hisG (C5F49_08055).
Step 2: 1-(5-Phospho-D-ribosyl)-ATP => Phosphoribosyl-AMP. Reaction R04035. No gene is listed for this step.
Step 3: Phosphoribosyl-AMP => 5-(5-Phospho-D-ribosylaminoformimino)-1-(5-phosphoribosyl)-imidazole-4-carboxamide. Phosphoribosyl-AMP + H2O <=> 5-(5-Phospho-D-ribosylaminoformimino)-1-(5-phosphoribosyl)-imidazole-4-carboxamide (R04037, EC 3.5.4.19). Catalysed by phosphoribosyl-AMP cyclohydrolase: C5F49_08015.
Step 4: 5-(5-Phospho-D-ribosylaminoformimino)-1-(5-phosphoribosyl)-imidazole-4-carboxamide <=> N-(5'-Phospho-D-1'-ribulosylformimino)-5-amino-1-(5''-phospho-D-ribosyl)-4-imidazolecarboxamide (R04640, EC 5.3.1.16). Catalysed by phosphoribosylformimino-5-aminoimidazole carboxamide ribotide isomerase: hisA (C5F49_08025).
Step 5: N-(5'-Phospho-D-1'-ribulosylformimino)-5-amino-1-(5''-phospho-D-ribosyl)-4-imidazolecarboxamide => D-erythro-1-(Imidazol-4-yl)glycerol 3-phosphate. N-(5'-Phospho-D-1'-ribulosylformimino)-5-amino-1-(5''-phospho-D-ribosyl)-4-imidazolecarboxamide + L-Glutamine <=> D-erythro-1-(Imidazol-4-yl)glycerol 3-phosphate + 1-(5'-Phosphoribosyl)-5-amino-4-imidazolecarboxamide + L-Glutamate (R04558, EC 4.3.2.10). Catalysed by imidazole glycerol-phosphate synthase subunit HisF: C5F49_08020; imidazole glycerol-phosphate synthase subunit HisH: hisH (C5F49_08030).
Step 6: D-erythro-1-(Imidazol-4-yl)glycerol 3-phosphate => 3-(Imidazol-4-yl)-2-oxopropyl phosphate. D-erythro-1-(Imidazol-4-yl)glycerol 3-phosphate <=> 3-(Imidazol-4-yl)-2-oxopropyl phosphate + H2O (R03457, EC 4.2.1.19). Catalysed by imidazoleglycerol-phosphate dehydratase: C5F49_08035.
Step 7: 3-(Imidazol-4-yl)-2-oxopropyl phosphate => L-Histidinol phosphate. L-Histidinol phosphate + 2-Oxoglutarate <=> 3-(Imidazol-4-yl)-2-oxopropyl phosphate + L-Glutamate (R03243, EC 2.6.1.9). Catalysed by histidinol-phosphate aminotransferase: hisC (C5F49_08045).
Step 8: L-Histidinol phosphate => L-Histidinol. Reaction R03013. No gene is listed for this step.
Step 9: L-Histidinol => L-Histidinal. L-Histidinol + NAD+ <=> L-Histidinal + NADH + H+ (R03012, EC 1.1.1.23). Catalysed by histidinol dehydrogenase: hisD (C5F49_08050).
Step 10: L-Histidinal => L-Histidine. L-Histidinal + H2O + NAD+ <=> L-Histidine + NADH + H+ (R01163, EC 1.1.1.23). Catalysed by histidinol dehydrogenase: hisD.

Glycolysis, core module involving three-carbon compounds (module M00002, partly present)
Step 1: Glycerone phosphate <=> D-Glyceraldehyde 3-phosphate. D-Glyceraldehyde 3-phosphate <=> Glycerone phosphate (R01015, EC 5.3.1.1). Catalysed by triosephosphate isomerase (TIM): tpiA (C5F49_03790).
Step 2: D-Glyceraldehyde 3-phosphate <=> 3-Phospho-D-glyceroyl phosphate. D-Glyceraldehyde 3-phosphate + Orthophosphate + NAD+ <=> 3-Phospho-D-glyceroyl phosphate + NADH + H+ (R01061, EC 1.2.1.59). Catalysed by glyceraldehyde-3-phosphate dehydrogenase (NAD(P)+) (phosphorylating): C5F49_04620. Alternatively: D-Glyceraldehyde 3-phosphate + Orthophosphate + NADP+ <=> 3-Phospho-D-glyceroyl phosphate + NADPH + H+ (R01063, EC 1.2.1.59). Catalysed by glyceraldehyde-3-phosphate dehydrogenase (NAD(P)+) (phosphorylating): C5F49_04620.
Step 3: 3-Phospho-D-glyceroyl phosphate <=> 3-Phospho-D-glycerate. ATP + 3-Phospho-D-glycerate <=> ADP + 3-Phospho-D-glyceroyl phosphate (R01512, EC 2.7.2.3). Catalysed by phosphoglycerate kinase: pgk (C5F49_02690).
Step 4: 3-Phospho-D-glycerate <=> 2-Phospho-D-glycerate. 2-Phospho-D-glycerate <=> 3-Phospho-D-glycerate (R01518, EC 5.4.2.11, 5.4.2.12). Catalysed by 2,3-bisphosphoglycerate-dependent phosphoglycerate mutase: C5F49_00870; 2,3-bisphosphoglycerate-independent phosphoglycerate mutase: C5F49_02935.
Step 5: 2-Phospho-D-glycerate <=> Phosphoenolpyruvate. 2-Phospho-D-glycerate <=> Phosphoenolpyruvate + H2O (R00658, EC 4.2.1.11). Catalysed by enolase 1/2/3: C5F49_01690.
Step 6: Phosphoenolpyruvate => Pyruvate. Reaction R00200. No gene is listed for this step.

Shikimate pathway, phosphoenolpyruvate + erythrose-4P => chorismate (module M00022, partly present)
Step 1: Phosphoenolpyruvate + D-Erythrose 4-phosphate => 2-Dehydro-3-deoxy-D-arabino-heptonate 7-phosphate. Reaction R01826. No gene is listed for this step.
Step 2: 2-Dehydro-3-deoxy-D-arabino-heptonate 7-phosphate => 3-Dehydroquinate. Reaction R03083. No gene is listed for this step.
Step 3: 3-Dehydroquinate => 3-Dehydroshikimate. 3-Dehydroquinate <=> 3-Dehydroshikimate + H2O (R03084, EC 4.2.1.10). Catalysed by 3-dehydroquinate dehydratase I: aroD (C5F49_03015).
Step 4: 3-Dehydroshikimate => Shikimate. Shikimate + NADP+ <=> 3-Dehydroshikimate + NADPH + H+ (R02413, EC 1.1.1.25). Catalysed by shikimate dehydrogenase: aroE (C5F49_03010).
Step 5: Shikimate => Shikimate 3-phosphate. ATP + Shikimate <=> ADP + Shikimate 3-phosphate (R02412, EC 2.7.1.71). Catalysed by shikimate kinase: C5F49_03005.
Step 6: Shikimate 3-phosphate => 5-O-(1-Carboxyvinyl)-3-phosphoshikimate. Phosphoenolpyruvate + Shikimate 3-phosphate <=> Orthophosphate + 5-O-(1-Carboxyvinyl)-3-phosphoshikimate (R03460, EC 2.5.1.19). Catalysed by 3-phosphoshikimate 1-carboxyvinyltransferase: aroA (C5F49_03000).
Step 7: 5-O-(1-Carboxyvinyl)-3-phosphoshikimate => Chorismate. 5-O-(1-Carboxyvinyl)-3-phosphoshikimate <=> Chorismate + Orthophosphate (R01714, EC 4.2.3.5). Catalysed by chorismate synthase: C5F49_02995.

Tryptophan biosynthesis, chorismate => tryptophan (module M00023, partly present)
Step 1: Chorismate => Anthranilate. Chorismate + Ammonia <=> Anthranilate + Pyruvate + H2O (R00985, EC 4.1.3.27). Catalysed by anthranilate synthase component I: C5F49_04090; anthranilate synthase component II: C5F49_04085. Alternatively: Chorismate + L-Glutamine <=> Anthranilate + Pyruvate + L-Glutamate (R00986, EC 4.1.3.27). Catalysed by anthranilate synthase component I: C5F49_04090; anthranilate synthase component II: C5F49_04085.
Step 2: Anthranilate => N-(5-Phospho-D-ribosyl)anthranilate. N-(5-Phospho-D-ribosyl)anthranilate + Diphosphate <=> Anthranilate + 5-Phospho-alpha-D-ribose 1-diphosphate (R01073, EC 2.4.2.18). Catalysed by anthranilate phosphoribosyltransferase: trpD (C5F49_04080).
Step 3: N-(5-Phospho-D-ribosyl)anthranilate => 1-(2-Carboxyphenylamino)-1-deoxy-D-ribulose 5-phosphate. Reaction R03509. No gene is listed for this step.
Step 4: 1-(2-Carboxyphenylamino)-1-deoxy-D-ribulose 5-phosphate => Indoleglycerol phosphate. 1-(2-Carboxyphenylamino)-1-deoxy-D-ribulose 5-phosphate <=> Indoleglycerol phosphate + CO2 + H2O (R03508, EC 4.1.1.48). Catalysed by indole-3-glycerol phosphate synthase: C5F49_04075.
Step 5: Indoleglycerol phosphate => L-Tryptophan. L-Serine + Indoleglycerol phosphate <=> L-Tryptophan + D-Glyceraldehyde 3-phosphate + H2O (R02722, EC 4.2.1.20). Catalysed by tryptophan synthase alpha chain: C5F49_04065; tryptophan synthase beta chain: trpB (C5F49_04070).

Pentose phosphate pathway, non-oxidative phase, fructose-6P => ribose-5P (module M00007, partly present)
Step 1: D-Fructose 6-phosphate + D-Glyceraldehyde 3-phosphate <=> D-Erythrose 4-phosphate + D-Xylulose 5-phosphate (R01067, EC 2.2.1.1). Catalysed by transketolase: C5F49_01600, C5F49_01605.
Step 2: D-Erythrose 4-phosphate + D-Fructose 6-phosphate <=> Sedoheptulose 7-phosphate + D-Glyceraldehyde 3-phosphate. Sedoheptulose 7-phosphate + D-Glyceraldehyde 3-phosphate <=> D-Erythrose 4-phosphate + D-Fructose 6-phosphate (R08575, EC 2.2.1.2). Catalysed by transaldolase: fsa (C5F49_01610).
Step 3: Sedoheptulose 7-phosphate + D-Glyceraldehyde 3-phosphate <=> D-Ribose 5-phosphate + D-Xylulose 5-phosphate (R01641, EC 2.2.1.1). Catalysed by transketolase: C5F49_01600, C5F49_01605.
Step 4: D-Xylulose 5-phosphate <=> D-Ribulose 5-phosphate. Reaction R01529. No gene is listed for this step.
Step 5: D-Ribulose 5-phosphate <=> D-Ribose 5-phosphate. D-Ribose 5-phosphate <=> D-Ribulose 5-phosphate (R01056, EC 5.3.1.6). Catalysed by ribose 5-phosphate isomerase A: C5F49_01060.

Ornithine biosynthesis, mediated by LysW, glutamate => ornithine (module M00763, partly present)
Step 1: L-Glutamate => LysW-L-glutamate. Reaction R10929. No gene is listed for this step.
Step 2: LysW-L-glutamate => LysW-L-glutamyl 5-phosphate. LysW-L-glutamate + ATP <=> LysW-L-glutamyl 5-phosphate + ADP (R10930, EC 2.7.2.19). Catalysed by [amino group carrier protein]-L-2-aminoadipate/L-glutamate 6-kinase: argB.
Step 3: LysW-L-glutamyl 5-phosphate => LysW-L-glutamate 5-semialdehyde. LysW-L-glutamyl 5-phosphate + NADPH + H+ <=> LysW-L-glutamate 5-semialdehyde + NADP+ + Orthophosphate (R10931, EC 1.2.1.106). Catalysed by [amino group carrier protein]-6-phospho-L-2-aminoadipate/5-phospho-L-glutamate reductase: C5F49_06955.
Step 4: LysW-L-glutamate 5-semialdehyde => LysW-L-ornithine. LysW-L-glutamate 5-semialdehyde + L-Glutamate <=> LysW-L-ornithine + 2-Oxoglutarate (R10932, EC 2.6.1.-). Catalysed by [amino-group carrier protein]-gamma-(L-lysyl/L-ornithyl)-L-glutamate aminotransferase: C5F49_06965.
Step 5: LysW-L-ornithine => L-Ornithine. LysW-L-ornithine + H2O <=> L-Ornithine + alpha-Aminoadipate carrier protein LysW (R10933, EC 3.5.1.132). Catalysed by [amino group carrier protein]-lysine/ornithine hydrolase: C5F49_06990.

Isoleucine biosynthesis, pyruvate => 2-oxobutanoate (module M00535, partly present)
Step 1: Pyruvate => (R)-2-Methylmalate. Reaction R07399. No gene is listed for this step.
Step 2: (R)-2-Methylmalate => 2-Methylmaleate. (R)-2-Methylmalate <=> 2-Methylmaleate + H2O (R03896, EC 4.2.1.35). Catalysed by 3-isopropylmalate/(R)-2-methylmalate dehydratase large subunit: C5F49_02280, leuC (C5F49_02290); 3-isopropylmalate/(R)-2-methylmalate dehydratase small subunit: leuD (C5F49_02285), leuD (C5F49_02295).
Step 3: 2-Methylmaleate => D-erythro-3-Methylmalate. 2-Methylmaleate + H2O <=> D-erythro-3-Methylmalate (R03898, EC 4.2.1.35). Catalysed by 3-isopropylmalate/(R)-2-methylmalate dehydratase large subunit: C5F49_02280, leuC; 3-isopropylmalate/(R)-2-methylmalate dehydratase small subunit: leuD.
Step 4: D-erythro-3-Methylmalate => 2-Oxobutanoate. 2-Oxobutanoate + CO2 + NADH + H+ <=> D-erythro-3-Methylmalate + NAD+ (R00994, EC 1.1.1.85). Catalysed by 3-isopropylmalate dehydrogenase: C5F49_06095.

Serine biosynthesis, glycerate-3P => serine (module M00020, partly present)
Step 1: 3-Phospho-D-glycerate <=> 3-Phosphonooxypyruvate. 3-Phospho-D-glycerate + NAD+ <=> 3-Phosphonooxypyruvate + NADH + H+ (R01513, EC 1.1.1.95). Catalysed by D-3-phosphoglycerate dehydrogenase / 2-oxoglutarate reductase: C5F49_06865.
Step 2: 3-Phosphonooxypyruvate <=> O-Phospho-L-serine. Reaction R04173. No gene is listed for this step.
Step 3: O-Phospho-L-serine => L-Serine. O-Phospho-L-serine + H2O <=> L-Serine + Orthophosphate (R00582, EC 3.1.3.3). Catalysed by phosphoserine phosphatase: serB (C5F49_05625).

Further reactions
- L-Homocysteine => L-Methionine. 5-Methyltetrahydrofolate + L-Homocysteine <=> Tetrahydrofolate + L-Methionine (R00946, EC 2.1.1.13). Catalysed by 5-methyltetrahydrofolate--homocysteine methyltransferase: C5F49_06910, C5F49_06915.
- L-Threonine => 2-Oxobutanoate. L-Threonine <=> 2-Oxobutanoate + Ammonia (R00996, EC 4.3.1.19). Catalysed by threonine dehydratase: C5F49_04535.
- L-Methionine => S-Adenosyl-L-methionine. Orthophosphate + Diphosphate + S-Adenosyl-L-methionine <=> ATP + L-Methionine + H2O (R00177, EC 2.5.1.6). Catalysed by S-adenosylmethionine synthetase: C5F49_00510.
- D-Fructose 1,6-bisphosphate <=> D-Glyceraldehyde 3-phosphate. D-Fructose 1,6-bisphosphate <=> Glycerone phosphate + D-Glyceraldehyde 3-phosphate (R01068, EC 4.1.2.13). Catalysed by fructose 1,6-bisphosphate aldolase/phosphatase: C5F49_03425; fructose-bisphosphate aldolase / 2-amino-3,7-dideoxy-D-threo-hept-6-ulosonate synthase: C5F49_03025.
- Prephenate => Phenylpyruvate. Prephenate <=> Phenylpyruvate + H2O + CO2 (R01373, EC 4.2.1.51). Catalysed by prephenate dehydratase: C5F49_08100.
- Phenylpyruvate => L-Phenylalanine. L-Phenylalanine + 2-Oxoglutarate <=> Phenylpyruvate + L-Glutamate (R00694, EC 2.6.1.1, 2.6.1.9). Catalysed by aspartate aminotransferase: C5F49_02990, C5F49_04350; histidinol-phosphate aminotransferase: hisC.
- Prephenate => 3-(4-Hydroxyphenyl)pyruvate. Prephenate + NAD+ <=> 3-(4-Hydroxyphenyl)pyruvate + CO2 + NADH + H+ (R01728, EC 1.3.1.12). Catalysed by prephenate dehydrogenase: C5F49_02985.
- 3-(4-Hydroxyphenyl)pyruvate => L-Tyrosine. L-Tyrosine + 2-Oxoglutarate <=> 3-(4-Hydroxyphenyl)pyruvate + L-Glutamate (R00734, EC 2.6.1.1, 2.6.1.9). Catalysed by aspartate aminotransferase: C5F49_02990, C5F49_04350; histidinol-phosphate aminotransferase: hisC.
- L-Arogenate => L-Phenylalanine. L-Arogenate <=> L-Phenylalanine + H2O + CO2 (R00691, EC 4.2.1.51). Catalysed by prephenate dehydratase: C5F49_08100.
- O-Acetyl-L-serine + Hydrogen sulfide => L-Cysteine. O-Acetyl-L-serine + Hydrogen sulfide <=> L-Cysteine + Acetate (R00897, EC 2.5.1.47). Catalysed by cysteine synthase: C5F49_07840.
- D-Ribose 5-phosphate => 5-Phospho-alpha-D-ribose 1-diphosphate. ATP + D-Ribose 5-phosphate <=> AMP + 5-Phospho-alpha-D-ribose 1-diphosphate (R01049, EC 2.7.6.1). Catalysed by ribose-phosphate pyrophosphokinase: C5F49_09070.
- 3-Methyl-2-oxobutanoic acid => alpha-Isopropylmalate. alpha-Isopropylmalate + CoA <=> Acetyl-CoA + 3-Methyl-2-oxobutanoic acid + H2O (R01213, EC 2.3.3.13). Catalysed by 2-isopropylmalate synthase: C5F49_06105.
- alpha-Isopropylmalate => (2R,3S)-3-Isopropylmalate. (2R,3S)-3-Isopropylmalate <=> alpha-Isopropylmalate (R10170, EC 4.2.1.33). Catalysed by 3-isopropylmalate/(R)-2-methylmalate dehydratase large subunit: C5F49_02280, leuC; 3-isopropylmalate/(R)-2-methylmalate dehydratase small subunit: leuD.
- (2R,3S)-3-Isopropylmalate => 4-Methyl-2-oxopentanoate. (2R,3S)-3-Isopropylmalate + NAD+ <=> 4-Methyl-2-oxopentanoate + CO2 + NADH + H+ (R10052, EC 1.1.1.85). Catalysed by 3-isopropylmalate dehydrogenase: C5F49_06095.
- L-Aspartate <=> Oxaloacetate. L-Aspartate + 2-Oxoglutarate <=> Oxaloacetate + L-Glutamate (R00355, EC 2.6.1.1). Catalysed by aspartate aminotransferase: C5F49_02990, C5F49_04350.
- L-Aspartate => L-Asparagine. ATP + L-Aspartate + L-Glutamine + H2O <=> AMP + Diphosphate + L-Asparagine + L-Glutamate (R00578, EC 6.3.5.4). Catalysed by asparagine synthase (glutamine-hydrolysing): C5F49_00675, C5F49_03965, C5F49_07580.
- L-Glutamate => L-Glutamine. ATP + L-Glutamate + Ammonia <=> ADP + Orthophosphate + L-Glutamine (R00253, EC 6.3.1.2). Catalysed by glutamine synthetase: glnA (C5F49_09055), glnA (C5F49_09155).
- Glycine <=> L-Serine. 5,10-Methylenetetrahydrofolate + Glycine + H2O <=> Tetrahydrofolate + L-Serine (R00945, EC 2.1.2.1). Catalysed by glycine hydroxymethyltransferase: C5F49_09170.
- L-Serine => Pyruvate. L-Serine <=> Pyruvate + Ammonia (R00220, EC 4.3.1.19). Catalysed by threonine dehydratase: C5F49_04535.
- 2-Oxoglutarate <=> L-Glutamate. L-Alanine + 2-Oxoglutarate <=> Pyruvate + L-Glutamate (R00258, EC 2.6.1.2). Catalysed by alanine-synthesizing transaminase: C5F49_00850.
- O-Phospho-L-serine => L-Cysteine. O-Phospho-L-serine + Hydrogen sulfide <=> L-Cysteine + Orthophosphate (R07274, EC 2.5.1.47). Catalysed by cysteine synthase: C5F49_07840.
- O-Acetyl-L-serine => S-Sulfo-L-cysteine. O-Acetyl-L-serine + Thiosulfate <=> S-Sulfo-L-cysteine + Acetate (R03132, EC 2.5.1.144). Catalysed by S-sulfo-L-cysteine synthase (O-acetyl-L-serine-dependent): C5F49_05610.
- L-Histidinol => L-Histidine. L-Histidinol + 2 NAD+ + H2O <=> L-Histidine + 2 NADH + 2 H+ (R01158, EC 1.1.1.23). Catalysed by histidinol dehydrogenase: hisD.
- L-Leucine <=> 4-Methyl-2-oxopentanoate. L-Leucine + 2-Oxoglutarate <=> 4-Methyl-2-oxopentanoate + L-Glutamate (R01090, EC 2.6.1.42). Catalysed by branched-chain amino acid aminotransferase: C5F49_00930, C5F49_01310.

Modules complete in this genome
- Valine/isoleucine biosynthesis, pyruvate => valine / 2-oxobutanoate => isoleucine (M00019)
- Lysine biosynthesis, mediated by LysW, 2-aminoadipate => lysine (M00031)
- Citrate cycle, first carbon oxidation, oxaloacetate => 2-oxoglutarate (M00010)
- PRPP biosynthesis, ribose-5P => PRPP (M00005)
- Threonine biosynthesis, aspartate => homoserine => threonine (M00018)
- Isoleucine biosynthesis, threonine => 2-oxobutanoate => isoleucine (M00570)
- Leucine biosynthesis, 2-oxoisovalerate => 2-oxoisocaproate (M00432)
- Arginine biosynthesis, ornithine => arginine (M00844)
